Arginine and proline metabolism in an organism or community that the file does not name
Subsystem of Thioalkalivibrio_SEED_model (Leosair/MetNet), a genome-scale metabolic model of an organism or community that the file does not name. It holds 23 reactions and 24 genes.
The model file names no subsystems; reactions are grouped by the subsystem or pathway that their identifiers have in BiGG, VMH, KEGG or MetaCyc, so a group may be only a fragment of its pathway.

1. Creatinine iminohydrolase, EC 3.5.4.1, 3.5.4.21
   H2O + H+ + Creatinine ⇌ NH3 + N-Methylhydantoin  (cytosol_0)
   Genes: fig.6666666.1085916.peg.1674

2. 1-Pyrroline-4-hydroxy-2-carboxylate aminohydrolase (decyclizing), EC 3.5.4.22
   NH3 + 2,5-Dioxopentanoate → H2O + H+ + 1-Pyrroline-4-hydroxy-2-carboxylate  (cytosol_0)
   Genes: fig.6666666.1085916.peg.825 or fig.6666666.1085916.peg.1672

3. gamma-glutamyl-gamma aminobutyric acid dehydrogenase, EC 1.2.1.-
   H2O + NADP + gamma-glutamyl-gamma-butyraldehyde → NADPH + 2 H+ + gamma-Glutamyl-GABA  (cytosol_0)
   Genes: fig.6666666.1085916.peg.3068

4. L-Proline:NADP+ 5-oxidoreductase, EC 1.5.1.2
   NADP + L-Proline ⇌ NADPH + 2 H+ + 1-Pyrroline-5-carboxylate  (cytosol_0)
   Genes: fig.6666666.1085916.peg.1504

5. L-Proline:NAD+ 5-oxidoreductase, EC 1.5.1.2
   NAD + L-Proline ⇌ NADH + 2 H+ + 1-Pyrroline-5-carboxylate  (cytosol_0)
   Genes: fig.6666666.1085916.peg.1504

6. carbamoyl-phosphate:N2-acetyl-L-ornithine carbamoyltransferase, EC 2.1.3.9
   Carbamoylphosphate + N-Acetylornithine → Phosphate + H+ + N-Acetyl-L-citrulline  (cytosol_0)
   Genes: fig.6666666.1085916.peg.2000

7. N2-Acetyl-L-ornithine amidohydrolase, EC 3.5.1.14, 3.5.1.16
   H2O + N-Acetylornithine ⇌ Acetate + Ornithine  (cytosol_0)
   Genes: fig.6666666.1085916.peg.734

8. N2-Acetyl-L-ornithine:L-glutamate N-acetyltransferase, EC 2.3.1.35
   L-Glutamate + N-Acetylornithine ⇌ Ornithine + N-Acetyl-L-glutamate  (cytosol_0)
   Genes: fig.6666666.1085916.peg.2377

9. L ornithine carboxy lyase putrescine forming, EC 4.1.1.17
   Ornithine + H+ ⇌ CO2 + Putrescine  (cytosol_0)
   Genes: fig.6666666.1085916.peg.2019

10. L Arginine 4 aminobutanoate amidinotransferase, EC 2.1.4.1
   L-Arginine + GABA ⇌ Ornithine + 4-Guanidinobutanoate  (cytosol_0)
   Genes: fig.6666666.1085916.peg.1505

11. Carbamoyl-phosphate:L-ornithine carbamoyltransferase, EC 2.1.3.3
   Ornithine + Carbamoylphosphate → Phosphate + H+ + Citrulline  (cytosol_0)
   Genes: fig.6666666.1085916.peg.1063

12. 4-Guanidinobutanoate amidinohydrolase, EC 3.5.3.7
   H2O + 4-Guanidinobutanoate ⇌ Urea + GABA  (cytosol_0)
   Genes: fig.6666666.1085916.peg.463

13. Agmatine amidinohydrolase, EC 3.5.3.11
   H2O + Agmatine → Urea + Putrescine  (cytosol_0)
   Genes: fig.6666666.1085916.peg.2542

14. 4-Aminobutyraldehyde:NAD+ oxidoreductase, EC 1.2.1.3
   H2O + NADP + 4-Aminobutanal → NADPH + 2 H+ + GABA  (cytosol_0)
   Genes: fig.6666666.1085916.peg.1866 or fig.6666666.1085916.peg.553 or fig.6666666.1085916.peg.1768

15. 4-aminobutanal:NAD+ 1-oxidoreductase, EC 1.2.1.-, 1.2.1.19, 1.2.1.3
   H2O + NAD + 4-Aminobutanal → NADH + 2 H+ + GABA  (cytosol_0)
   Genes: (fig.6666666.1085916.peg.1866 or fig.6666666.1085916.peg.1768 or fig.6666666.1085916.peg.553) or fig.6666666.1085916.peg.3068

16. rxn05126, EC 1.2.1.-
   H2O + NAD + gamma-glutamyl-gamma-butyraldehyde → NADH + 2 H+ + gamma-Glutamyl-GABA  (cytosol_0)
   Genes: fig.6666666.1085916.peg.3068

17. N acetyl L glutamate 5 semialdehyde NADP plus 5 oxidoreductase phosphrylating, EC 1.2.1.38
   NADPH + H+ + n-acetylglutamyl-phosphate → NADP + Phosphate + 2-Acetamido-5-oxopentanoate  (cytosol_0)
   Genes: fig.6666666.1085916.peg.2130

18. Urea-1-carboxylate amidohydrolase, EC 3.5.1.54
   H2O + 3 H+ + Allophanate → 2 CO2 + 2 NH3  (cytosol_0)
   Genes: fig.6666666.1085916.peg.2076 and fig.6666666.1085916.peg.2075

19. ATP:L-glutamate 5-phosphotransferase, EC 2.7.2.11
   ATP + L-Glutamate ⇌ ADP + L-Glutamyl 5-phosphate  (cytosol_0)
   Genes: fig.6666666.1085916.peg.179

20. L glutamate 5 semialdehyde NADP plus 5 oxidoreductase phosphorylating, EC 1.2.1.41
   NADPH + H+ + L-Glutamyl 5-phosphate → NADP + Phosphate + L-Glutamate5-semialdehyde  (cytosol_0)
   Genes: fig.6666666.1085916.peg.877

21. L-glutamate 5-semialdehyde dehydratase (spontaneous)
   L-Glutamate5-semialdehyde → H2O + H+ + 1-Pyrroline-5-carboxylate  (cytosol_0)
   Genes: unknown gene

22. L-Glutamate 5-semialdehyde:NAD+ oxidoreductase, EC 1.2.1.88, 1.5.1.12
   H2O + NAD + L-Glutamate5-semialdehyde → NADH + L-Glutamate + 2 H+  (cytosol_0)
   Genes: fig.6666666.1085916.peg.1598 or fig.6666666.1085916.peg.2445

23. Acetyl-CoA:L-glutamate N-acetyltransferase, EC 2.3.1.1
   Acetyl-CoA + L-Glutamate → CoA + H+ + N-Acetyl-L-glutamate  (cytosol_0)
   Genes: fig.6666666.1085916.peg.3136 or fig.6666666.1085916.peg.2377